ul2_transposed_filled_constrained (YahyaFarooqi/AntiGEM): Fatty Acid Degradation
Organism: Bacillus subtilis subsp. subtilis str. 168
5 reactions and 9 genes.
The model file names no subsystems; reactions are grouped by the subsystem or pathway that their identifiers have in BiGG, VMH, KEGG or MetaCyc, so a group may be only a fragment of its pathway.

1. Acyl-CoA dehydrogenase (hexanoyl-CoA), EC 1.3.1.44
   H+ + Trans-Hex-2-enoyl-CoA + Nicotinamide adenine dinucleotide - reduced => Hexanoyl-CoA (n-C6:0CoA) + Nicotinamide adenine dinucleotide  (cytosol)
   Genes: acdA [BSU37170] or mmgC [BSU24150]
   MetaNetX MNXR95308

2. Acyl-CoA dehydrogenase (butanoyl-CoA), EC 1.3.1.44, 1.3.99.2, 1.3.1.9
   Crotonoyl-CoA + H+ + Nicotinamide adenine dinucleotide - reduced => Butanoyl-CoA + Nicotinamide adenine dinucleotide  (cytosol)
   Genes: fadE [BSU32820] or mmgC [BSU24150] or acdA [BSU37170] or ldeJ [BSU18260] or ydbM [BSU04520]
   KEGG R01171; MetaNetX MNXR95305

3. Acyl-CoA dehydrogenase (octanoyl-CoA), EC 1.3.99.3
   H+ + Nicotinamide adenine dinucleotide - reduced + Trans-Oct-2-enoyl-CoA => Nicotinamide adenine dinucleotide + Octanoyl-CoA (n-C8:0CoA)  (cytosol)
   Genes: mmgC [BSU24150] or acdA [BSU37170]
   MetaNetX MNXR95310

4. Acyl-CoA dehydrogenase (tetradecanoyl-CoA), EC 1.3.99.3
   H+ + Nicotinamide adenine dinucleotide - reduced + Trans-Tetradec-2-enoyl-CoA => Nicotinamide adenine dinucleotide + Tetradecanoyl-CoA (n-C14:0CoA)  (cytosol)
   Genes: acdA [BSU37170] or mmgC [BSU24150]
   MetaNetX MNXR95315

5. Fatty acid  CoA ligase  octadecanoate, EC 6.2.1.3
   ATP + Coenzyme A + Octadecanoate (n-C18:0) => AMP + Diphosphate + Stearyl CoA n C180CoA  (cytosol)
   Genes: lcfB [BSU10270] or yhfT [BSU10360] or ldeI [BSU18250] or lcfA [BSU28560]
   Rhea 33618, 33616; MetaNetX MNXR99164